AGORA2 Escherichia coli DEC7D: Pyrimidine synthesis
Organism: Escherichia coli DEC7D
23 reactions and 22 genes.

reaction | equation | compartment | EC | gene rule | PMID
CBPS: Carbamoyl-Phosphate Synthase (Glutamine-Hydrolysing) | 2 ATP + L-glutamine + H2O + Bicarbonate -> 2 ADP + Carbamoyl phosphate + L-glutamate + 2 H+ + phosphate | cytosol | 6.3.5.5 | 868168.3.208_4.peg or 868168.3.209_1.peg | -
ASPCT: aspartate carbamoyltransferase | L-aspartate + Carbamoyl phosphate -> N-Carbamoyl-L-aspartate + H+ + phosphate | cytosol | 2.1.3.2 | 868168.3.5051_5.peg | -
DHORTS: Dihydroorotase | (S)-dihydroorotate + H2O <-> N-Carbamoyl-L-aspartate + H+ | cytosol | 3.5.2.3 | 868168.3.1284_6.peg | -
CTPS2: CTP Synthase (Glutamine) | ATP + L-glutamine + H2O + UTP -> ADP + CTP + L-glutamate + 2 H+ + phosphate | cytosol | 6.3.4.2 | 868168.3.3223_19.peg | -
DHORD2: dihydoorotic acid dehydrogenase (quinone8) | (S)-dihydroorotate + Ubiquinone-8 -> Orotate + Ubiquinol-8 | cytosol | 1.3.5.2 | 868168.3.1164_12.peg | -
OROTPT: Orotidine-5-phosphate pyrophosphate phosphoribosyltransferase | Orotate + 5-Phospho-alpha-D-ribose 1-diphosphate -> Orotidine 5-phosphate + Diphosphate | cytosol | 2.4.2.10 | 868168.3.4317_13.peg | -
OMPDC: Orotidine-5-Phosphate Decarboxylase | H+ + Orotidine 5-phosphate -> CO2 + UMP | cytosol | 4.1.1.23 | 868168.3.1549_14.peg | -
DHORD5: dihydroorotic acid (menaquinone-8) | (S)-dihydroorotate + Menaquinone 8 -> Menaquinol 8 + Orotate | cytosol | 1.3.5.2 | 868168.3.1164_12.peg | -
URIK1: Uridine Kinase (ATP:Uridine) | ATP + Uridine -> ADP + H+ + UMP | cytosol | 2.7.1.213, 2.7.1.48 | BC04_RS12965 or WP_001295424.1 or (WP_000808376.1 or BC04_RS09410) | -
URIK10: cytidine kinase (dCTP:Cytidine) | Cytidine + dCTP -> CMP + dCDP + H+ | cytosol | 2.7.1.48 | BC04_RS12965 or (WP_000808376.1 or BC04_RS09410) | -
URIK11: cytidine kinase (dUTP:Cytidine) | Cytidine + dUTP -> CMP + dUDP + H+ | cytosol | 2.7.1.48 | BC04_RS12965 or (BC04_RS09410 or WP_000808376.1) | -
URIK12: cytidine kinase (dATP:Cytidine) | Cytidine + dATP -> CMP + dADP + H+ | cytosol | 2.7.1.48 | BC04_RS12965 or (BC04_RS09410 or WP_000808376.1) | -
URIK13: cytidine kinase (dGTP:Cytidine) | Cytidine + dGTP -> CMP + dGDP + H+ | cytosol | 2.7.1.48 | BC04_RS12965 or (BC04_RS09410 or WP_000808376.1) | -
URIK14: cytidine kinase (dTTP:Cytidine) | Cytidine + dTTP -> CMP + dTDP + H+ | cytosol | 2.7.1.48 | BC04_RS12965 or (BC04_RS09410 or WP_000808376.1) | -
URIK2: uridine kinase (GTP:Uridine) | GTP + Uridine -> GDP + H+ + UMP | cytosol | 2.7.1.48 | BC04_RS12965 or WP_001295424.1 or (WP_000808376.1 or BC04_RS09410) | -
URIK3: uridine kinase (ITP:Uridine) | ITP(3-) + Uridine -> H+ + IDP(3-) + UMP | cytosol | 2.7.1.48 | BC04_RS12965 or WP_001295424.1 or (WP_000808376.1 or BC04_RS09410) | -
URIK4: uridine kinase (UTP:Uridine) | Uridine + UTP -> H+ + UDP + UMP | cytosol | 2.7.1.48 | BC04_RS12965 or (BC04_RS09410 or WP_000808376.1) | -
URIK5: uridine kinase (dCTP:Uridine) | dCTP + Uridine -> dCDP + H+ + UMP | cytosol | 2.7.1.48 | BC04_RS12965 or (WP_000808376.1 or BC04_RS09410) | -
URIK6: uridine kinase (dUTP:Uridine) | dUTP + Uridine -> dUDP + H+ + UMP | cytosol | 2.7.1.48 | BC04_RS12965 or (BC04_RS09410 or WP_000808376.1) | -
URIK7: uridine kinase (dATP:Uridine) | dATP + Uridine -> dADP + H+ + UMP | cytosol | 2.7.1.48 | BC04_RS12965 or (WP_000808376.1 or BC04_RS09410) | -
URIK8: uridine kinase (dGTP:Uridine) | dGTP + Uridine -> dGDP + H+ + UMP | cytosol | 2.7.1.48 | BC04_RS12965 or (WP_000808376.1 or BC04_RS09410) | -
URIK9: uridine kinase (dTTP:Uridine) | dTTP + Uridine -> dTDP + H+ + UMP | cytosol | 2.7.1.48 | BC04_RS12965 or (WP_000808376.1 or BC04_RS09410) | -
YUMPS: yUMP synthetase | alpha-D-Ribose 5-phosphate + uracil <-> H2O + Pseudouridine 5-phosphate | cytosol | 4.2.1.70 | (BC04_RS11740 and BC04_RS06805) or ((BC04_RS18175 or WP_000846343.1) and (BC04_RS10500 or WP_000079100.1) and BC04_RS23185 and BC04_RS12415 and BC04_RS17180 and BC04_RS17925) | -